glucosylglycerol biosynthesis in an organism or community that the file does not name
Subsystem of Prokaryote_Universal (emmamglass/reconstructor), a genome-scale metabolic model of an organism or community that the file does not name. It holds 4 reactions.
The model file names no subsystems; reactions are grouped by the subsystem or pathway that their identifiers have in BiGG, VMH, KEGG or MetaCyc, so a group may be only a fragment of its pathway.

reaction | equation | compartment | EC | gene rule | PMID
rxn03635_c: ADP-glucose:sn-glycerol-3-phosphate 2-b-D-glucosyltransferase | Glycerol-3-phosphate + ADPglucose ⇌ ADP + 2-(beta-D-Glucosyl)-sn-glycerol 3-phosphate | cytosol | 2.4.1.213 | - | -
rxn04038_c: 2-(beta-D-glucosyl)-sn-glycerol-3-phosphate phosphohydrolase | H2O + 2-(beta-D-Glucosyl)-sn-glycerol 3-phosphate → Phosphate + 2-(beta-D-Glucosyl)-sn-glycerol | cytosol | 3.1.3.69 | - | -
rxn41581_c | Glycerol-3-phosphate + ADPglucose ⇌ ADP + (2R)-2-(alpha-D-glucopyranosyloxy)-3-hydroxypropyl phosphate | cytosol | 2.4.1.213 | - | -
rxn46020_c | H2O + (2R)-2-(alpha-D-glucopyranosyloxy)-3-hydroxypropyl phosphate → Phosphate + (2S,3R,4S,5S,6R)-2-(1,3-dihydroxypropan-2-yloxy)-6-(hydroxymethyl)oxane-3,4,5-triol | cytosol | 3.1.3.69 | - | -